Pathway: Monobactam biosynthesis - Burkholderia sp. HB1
KEGG pathway buq00261
Organism: Burkholderia sp. HB1 (Prokaryotes > Bacteria > Betaproteobacteria > Burkholderia)
Derived from the reference map by orthology, which does not show that the pathway is active here.
Class: Metabolism > Biosynthesis of other secondary metabolites

Monobactams are beta-lactam antibiotics containing a monocyclic beta-lactam nucleus, which is structurally different from penicillin and cephalosporin core structures with another fused ring. This diagram shows biosynthesis of nocardicin A, a naturally occurring monobactam, via the pentapeptide formed by condensation of L-4-hydroxyphenylglycine (L-pHPG), L-arginine and L-serine. Other naturally occurring monobactams are also shown but the biosynthetic pathway is not yet fully characterized. Sulfazecin and other 3-aminomonobactamic acid derivatives are derived from serine or threonine, and tabtoxinine-beta-lactam is a phytotoxin. Aztreonam, a synthetic monobactam originally isolated as SQ 26,180 from Chromobacterium violaceum, is the first clinically used monobactam.

Reactions:
L-4-Hydroxyphenylglycine + L-Arginine + L-Serine => Nocardicin G. 5 ATP + 3 L-4-Hydroxyphenylglycine + L-Arginine + L-Serine + H2O <=> 5 AMP + 5 Diphosphate + Nocardicin G + L-4-Hydroxyphenylglycyl-L-arginine (R10880). Catalysed by MbtH protein: AC233_05795.
L-Aspartate => 4-Phospho-L-aspartate. ATP + L-Aspartate <=> ADP + 4-Phospho-L-aspartate (R00480, EC 2.7.2.4). Catalysed by aspartate kinase: AC233_11360.
Sulfate => Adenylyl sulfate. ATP + Sulfate <=> Diphosphate + Adenylyl sulfate (R00529, EC 2.7.7.4). Catalysed by bifunctional enzyme CysN/CysC: AC233_03300; sulfate adenylyltransferase subunit 1: AC233_03640; sulfate adenylyltransferase subunit 2: AC233_03305, AC233_03635.
Pyruvate + L-Aspartate 4-semialdehyde => (2S,4S)-4-Hydroxy-2,3,4,5-tetrahydrodipicolinate. L-Aspartate 4-semialdehyde + Pyruvate <=> (2S,4S)-4-Hydroxy-2,3,4,5-tetrahydrodipicolinate + H2O (R10147, EC 4.3.3.7). Catalysed by 4-hydroxy-tetrahydrodipicolinate synthase: AC233_11075, AC233_11575, AC233_23575, AC233_24940, AC233_27780.
(2S,4S)-4-Hydroxy-2,3,4,5-tetrahydrodipicolinate => 2,3,4,5-Tetrahydrodipicolinate. 2,3,4,5-Tetrahydrodipicolinate + NAD+ + H2O <=> (2S,4S)-4-Hydroxy-2,3,4,5-tetrahydrodipicolinate + NADH + H+ (R04198, EC 1.17.1.8). Catalysed by 4-hydroxy-tetrahydrodipicolinate reductase: AC233_15375.
(2S,4S)-4-Hydroxy-2,3,4,5-tetrahydrodipicolinate => 2,3,4,5-Tetrahydrodipicolinate. 2,3,4,5-Tetrahydrodipicolinate + NADP+ + H2O <=> (2S,4S)-4-Hydroxy-2,3,4,5-tetrahydrodipicolinate + NADPH + H+ (R04199, EC 1.17.1.8). Catalysed by 4-hydroxy-tetrahydrodipicolinate reductase: AC233_15375.

Other genes on the map:
AC233_25440: aspartate-semialdehyde dehydrogenase [K00133; EC 1.2.1.11]
